AGORA2 Stenotrophomonas maltophilia PML168: Pyrimidine catabolism
Organism: Stenotrophomonas maltophilia PML168
17 reactions and 24 genes.

1. ATP:2-deoxy-5-hydroxymethylcytidine-5-diphosphate phosphotransferase (2DOHMC5DPT)
   2-Deoxy-5-hydroxymethylcytidine-5-diphosphate + ATP <-> 2-Deoxy-5-hydroxymethylcytidine-5-triphosphate + ADP  (cytosol)
   Genes: WP_008265389.1

2. Cytosine Deaminase (CSND), EC 3.5.4.1
   cytosine + Water + proton -> Ammonium + uracil  (cytosol)
   Genes: BN96_RS19090

3. Dihydropyrimidinase (5, 6-Dihydrouracil) (DHPM1), EC 3.5.2.2
   5,6-dihydrouracil + Water -> N-carbamoyl-beta-alaninate + proton  (cytosol)
   Genes: BN96_RS18640 or BN96_RS07775 or BN96_RS19530 or BN96_RS14240 or BN96_RS10595 or BN96_RS20615 or BN96_RS05210 or BN96_RS03480 or BN96_RS03500

4. DUTP Diphosphatase (DUTPDP), EC 3.6.1.-, 3.6.1.23, 3.6.1.9
   dUTP + Water -> dUMP + proton + Diphosphate  (cytosol)
   Genes: (BN96_RS08135 or WP_019183968.1) or (WP_026070060.1 or BN96_RS13150)

5. 5-Nucleotidase (dUMP) (NTD1), EC 3.1.3.5, 3.1.3.89
   dUMP + Water -> Deoxyuridine + hydrogenphosphate  (cytosol)
   Genes: (BN96_RS10265 or WP_026069966.1) or BN96_RS04835

6. 5-Methylcytosine aminohydrolase (MCSNAH1r), EC 3.5.4.1
   5-Methylcytosine + Water + proton -> Ammonium + Thymine  (cytosol)
   Genes: BN96_RS19090

7. Thymidine Phosphorylase (TMDPP), EC 2.4.2.2, 2.4.2.4
   hydrogenphosphate + Thymidine <-> 2-Deoxy-D-ribose 1-phosphate + Thymine  (cytosol)
   Genes: BN96_RS07590 or BN96_RS00050 or WP_019183862.1

8. 5, 6-Dihydrothymine:NAD+ Oxidoreductase (r0330), EC 1.3.1.1
   proton + Nicotinamide adenine dinucleotide - reduced + Thymine -> 5,6-dihydrothymine + Nicotinamide adenine dinucleotide  (cytosol)
   Genes: WP_019183152.1

9. Dihydropyrimidinase (Dihydrothymine) (DHPM2), EC 3.5.2.2
   5,6-dihydrothymine + Water -> 3-Ureidoisobutyrate + proton  (cytosol)
   Genes: BN96_RS18640 or BN96_RS07775 or BN96_RS19530 or BN96_RS10595 or BN96_RS14240 or BN96_RS05210 or BN96_RS20615 or BN96_RS03480 or BN96_RS03500

10. 5-Nucleotidase (dCMP) (NTD3), EC 3.1.3.5, 3.1.3.89
   dCMP + Water -> Deoxycytidine + hydrogenphosphate  (cytosol)
   Genes: WP_026069966.1 or BN96_RS10265

11. Deoxycytidine Deaminase (DCYTD), EC 3.5.4.5
   Deoxycytidine + Water + proton -> Deoxyuridine + Ammonium  (cytosol)
   Genes: BN96_RS03550

12. 5-Nucleotidase (CMP) (NTD4), EC 3.1.3.5, 3.1.3.91
   CMP + Water -> Cytidine + hydrogenphosphate  (cytosol)
   Genes: WP_026069966.1 or BN96_RS10265

13. Cytidine Deaminase (CYTD), EC 3.5.4.5
   Cytidine + Water + proton -> Ammonium + Uridine  (cytosol)
   Genes: BN96_RS03550

14. 5-Nucleotidase (dTMP) (NTD5), EC 3.1.3.35, 3.1.3.5, 3.1.3.89
   dTMP + Water -> hydrogenphosphate + Thymidine  (cytosol)
   Genes: WP_026069966.1 or BN96_RS10265

15. P1,P4-Bis(5-nucleosyl)-tetraphosphate nucleotidohydrolase (UP4GH), EC 3.6.1.17
   Water + P1,P4-Bis(5-uridyl) tetraphosphate; UppppU <-> 2 proton + UMP + UTP  (cytosol)
   Genes: BN96_RS15360

16. 5-Nucleotidase (UMP) (NTD2), EC 3.1.3.5
   Water + UMP -> hydrogenphosphate + Uridine  (cytosol)
   Genes: BN96_RS10265 or WP_026069966.1

17. 5, 6-Dihydrouracil:NAD+ Oxidoreductase (r0236), EC 1.3.1.1
   5,6-dihydrouracil + Nicotinamide adenine dinucleotide -> proton + Nicotinamide adenine dinucleotide - reduced + uracil  (cytosol)
   Genes: WP_019183152.1

Genes: WP_008265389.1, BN96_RS19090, BN96_RS03550, BN96_RS18640, BN96_RS07775, BN96_RS19530, BN96_RS14240, BN96_RS10595, BN96_RS20615, BN96_RS05210, BN96_RS03480, BN96_RS03500, BN96_RS08135, WP_019183968.1, WP_026070060.1, BN96_RS13150, BN96_RS10265, WP_026069966.1, BN96_RS04835, BN96_RS07590, BN96_RS00050, WP_019183862.1, BN96_RS15360, WP_019183152.1